One subsystem of output_orthofinder_from_LF82 (PaulineGHG/aucomana), a genome-scale metabolic model of an organism or community that the file does not name: 4 reactions and 4 genes.

reaction | equation | compartment | EC | gene rule | PMID
crotonobetaine/carnitine-CoA ligase | coenzyme A + L-carnitine + ATP → (R)-carnitinyl-CoA + AMP + diphosphate | cytosol | - | UTI89_C0043 | -
Carnitinyl-CoA dehydratase | (R)-carnitinyl-CoA ⇌ H2O + crotonobetainyl-CoA | cytosol | - | UTI89_C0042 | -
Crotonobetainyl-CoA dehydrogenase | crotonobetainyl-CoA + a reduced electron-transfer flavoprotein → γ-butyrobetainyl-CoA + an oxidized electron-transfer flavoprotein + H+ | cytosol | - | UTI89_C0045 | -
Crotonobetainyl-CoA:carnitine CoA-transferase | γ-butyrobetainyl-CoA + L-carnitine → γ-butyrobetaine + (R)-carnitinyl-CoA | cytosol | - | UTI89_C0044 | -

Genes: UTI89_C0042, UTI89_C0045, UTI89_C0043, UTI89_C0044

Subsystem: L-carnitine degradation I